# Selenocompound metabolism - Microbulbifer sp. GL-2
KEGG pathway micz00450
Organism: Microbulbifer sp. GL-2 (Prokaryotes > Bacteria > other Gammaproteobacteria > Microbulbifer)
The steps and any description are KEGG's general ones. This genome's genes are matched to them by orthology.
Class: Metabolism > Metabolism of other amino acids

## Reactions
* L-Selenocysteine => L-Alanine + Hydrogen selenide. L-Selenocysteine + Reduced acceptor <=> Hydrogen selenide + L-Alanine + Acceptor (R03599, EC 4.4.1.16). Catalysed by cysteine desulfurase / selenocysteine lyase: GL2_29080.
* Hydrogen selenide => Selenophosphoric acid. ATP + Hydrogen selenide + H2O <=> AMP + Selenophosphoric acid + Orthophosphate (R03595, EC 2.7.9.3). Catalysed by selenide, water dikinase: GL2_18600.
* Selenate => Adenylyl selenate. ATP + Selenate <=> Diphosphate + Adenylyl selenate (R04929, EC 2.7.7.4). Catalysed by sulfate adenylyltransferase: sat (GL2_23750).
* L-Selenocystathionine => Selenohomocysteine. L-Selenocystathionine + H2O <=> Selenohomocysteine + Ammonia + Pyruvate (R04941, EC 4.4.1.13). Catalysed by cysteine-S-conjugate beta-lyase: GL2_12310.
* Selenohomocysteine => L-Selenomethionine. Selenohomocysteine + 5-Methyltetrahydropteroyltri-L-glutamate <=> L-Selenomethionine + Tetrahydropteroyltri-L-glutamate (R09365, EC 2.1.1.13, 2.1.1.14). Catalysed by 5-methyltetrahydrofolate--homocysteine methyltransferase: metH (GL2_32580); 5-methyltetrahydropteroyltriglutamate--homocysteine methyltransferase: metE (GL2_04510).
* L-Selenomethionine => Selenomethionyl-tRNA(Met). ATP + L-Selenomethionine + tRNA(Met) <=> AMP + Diphosphate + Selenomethionyl-tRNA(Met) (R04773, EC 6.1.1.10). Catalysed by methionyl-tRNA synthetase: metG (GL2_06750).
* Selenite => Hydrogen selenide. Hydrogen selenide + 3 NADP+ + 3 H2O <=> Selenite + 3 NADPH + 5 H+ (R03596, EC 1.8.1.9). Catalysed by thioredoxin reductase (NADPH): trxB (GL2_37680).
* Methylselenic acid => Methaneselenol. 2 NADPH + 2 H+ + Methylselenic acid <=> 2 NADP+ + 2 H2O + Methaneselenol (R09372, EC 1.8.1.9). Catalysed by thioredoxin reductase (NADPH): trxB.
